nanno_CCMP537_ori (svooss/iSO1949_N_oceanica-GEM): Glycerolipid Metabolism (part 1 of 4)
Organism: an organism or community that the file does not name
504 reactions and 43 genes.

- ADP + Dihydroxyacetone phosphate + H+ → ATP + Dihydroxyacetone in the cytoplasm. Dihydroxyacetone kinase (EC 2.7.1.29), encoded by evm.model.NODE_16770_length_116340_cov_30.944723.19.
- (9Z)-hexadecenoyl-CoA + tetradecanoyl-glycerol-3-phosphate → coa + 1-tetradecanoyl,2-hexadecenoyl-sn-glycerol 3-phosphate in the endoplasmic_reticulum. AGPAT140161r, encoded by NSV4U002824.m.18976.
- h2o + 1-tetradecanoyl,2-hexadecenoyl-sn-glycerol 3-phosphate → pi + 12dgr140161 in the endoplasmic_reticulum. phosphatidate phosphatase (14:0/16:1), encoded by evm.model.NODE_638_length_19197_cov_28.823669.3.
- (9Z)-hexadecenoyl-CoA + 12dgr140161 → coa + tag140161161 in the endoplasmic_reticulum. triacylglycerol acylhydrolase (14:0/16:1/16:1), encoded by evm.model.NODE_4076_length_2485_cov_29.653521.1.
- linolenoyl-CoA + 12dgr140161 → coa + tag140161182 in the endoplasmic_reticulum. triacylglycerol acylhydrolase (14:0/16:1/18:2), encoded by evm.model.NODE_4076_length_2485_cov_29.653521.1.
- hexadecanoyl-CoA + tetradecanoyl-glycerol-3-phosphate → coa + 1-tetradecanoyl,2-hexadecanoyl-sn-glycerol 3-phosphate in the endoplasmic_reticulum. AGPAT140160r, encoded by NSV4U002824.m.18976.
- h2o + 1-tetradecanoyl,2-hexadecanoyl-sn-glycerol 3-phosphate → pi + 12dgr140160 in the endoplasmic_reticulum. phosphatidate phosphatase (14:0/16:0), encoded by evm.model.NODE_638_length_19197_cov_28.823669.3.
- (9Z)-hexadecenoyl-CoA + 12dgr140160 → coa + tag140160161 in the endoplasmic_reticulum. triacylglycerol acylhydrolase (14:0/16:0/16:1), encoded by evm.model.NODE_4076_length_2485_cov_29.653521.1.
- hexadecanoyl-CoA + 12dgr140160 → coa + tag140160160 in the endoplasmic_reticulum. triacylglycerol acylhydrolase (14:0/16:0/16:0), encoded by evm.model.NODE_4076_length_2485_cov_29.653521.1.
- icosapentaenoyl-CoA + 12dgr140160 → coa + tag140160205 in the endoplasmic_reticulum. triacylglycerol acylhydrolase (14:0/16:0/20:5), encoded by evm.model.NODE_4076_length_2485_cov_29.653521.1.
- (9Z)-hexadecenoyl-CoA + hexadecenoyl-glycerol-3-phosphate → coa + 1-hexadecenoyl,2-hexadecenoyl-sn-glycerol 3-phosphate in the endoplasmic_reticulum. AGPAT161161r, encoded by NSV4U002824.m.18976.
- h2o + 1-hexadecenoyl,2-hexadecenoyl-sn-glycerol 3-phosphate → pi + 12dgr161161 in the endoplasmic_reticulum. phosphatidate phosphatase (16:1/16:1), encoded by evm.model.NODE_638_length_19197_cov_28.823669.3.
- amet + 12dgr161161 → h + 5mta + dghs161161 in the endoplasmic_reticulum. betaine lipid synthase (3-amino-3-carboxypropyltransferase) (16:1/16:1), encoded by evm.model.NODE_877_length_88818_cov_33.404861.16 or evm.model.NODE_7140_length_356400_cov_29.455339.25.
- 3 amet + dghs161161 → 3 h + 3 ahcys + dgts161161 in the endoplasmic_reticulum. betaine lipid synthase (trimethylase) (16:1/16:1), encoded by evm.model.NODE_877_length_88818_cov_33.404861.16 or evm.model.NODE_7140_length_356400_cov_29.455339.25.
- cdpchol + 12dgr161161 → h + cmp + 1-Phosphatidyl-choline (1-hexadecenoyl,2-hexadecenoyl, 16:1/16:1) in the endoplasmic_reticulum. phosphocholine synthetase (16:1/16:1), no gene assigned.
- (9Z)-hexadecenoyl-CoA + 12dgr161161 → coa + tag161161161 in the endoplasmic_reticulum. triacylglycerol acylhydrolase (16:1/16:1/16:1), encoded by evm.model.NODE_4076_length_2485_cov_29.653521.1.
- 3 h + ctp + 1-hexadecenoyl,2-hexadecenoyl-sn-glycerol 3-phosphate → ppi + cdp12dgr161161 in the endoplasmic_reticulum. CDP-diacylglycerol synthetase (16:1/16:1), encoded by evm.model.NODE_1168_length_33056_cov_37.193279.2 or evm.model.NODE_2369_length_25061_cov_37.826145.3.
- inost + cdp12dgr161161 → 2 h + cmp + 1-Phosphatidyl-D-myo-inositol (1-hexadecenoyl,2-hexadecenoyl, 16:1/16:1) in the endoplasmic_reticulum. CDP-diacylglycerol: myo-inositol 3-phosphatidyltransferase (16:1/16:1), encoded by evm.model.NODE_18264_length_20030_cov_44.489414.5.
- Hexadecadienoyl-CoA + hexadecanoyl-glycerol-3-phosphate → coa + 1-hexadecanoyl,2-hexadecadienoyl-sn-glycerol 3-phosphate in the endoplasmic_reticulum. AGPAT160162r, encoded by NSV4U002824.m.18976.
- h2o + 1-hexadecanoyl,2-hexadecadienoyl-sn-glycerol 3-phosphate → pi + 12dgr160162 in the endoplasmic_reticulum. phosphatidate phosphatase (16:0/16:2), encoded by evm.model.NODE_638_length_19197_cov_28.823669.3.
- (9Z)-hexadecenoyl-CoA + 12dgr160162 → coa + tag160162161 in the endoplasmic_reticulum. triacylglycerol acylhydrolase (16:0/16:2/16:1), encoded by evm.model.NODE_4076_length_2485_cov_29.653521.1.
- hexadecanoyl-CoA + hexadecenoyl-glycerol-3-phosphate → coa + 1-hexadecenoyl,2-hexadecanoyl-sn-glycerol 3-phosphate in the endoplasmic_reticulum. AGPAT161160r, encoded by NSV4U002824.m.18976.
- h2o + 1-hexadecenoyl,2-hexadecanoyl-sn-glycerol 3-phosphate → pi + 12dgr161160 in the endoplasmic_reticulum. phosphatidate phosphatase (16:1/16:0), encoded by evm.model.NODE_638_length_19197_cov_28.823669.3.
- cdpchol + 12dgr161160 → h + cmp + 1-Phosphatidyl-choline (1-hexadecenoyl,2-hexadecanoyl, 16:1/16:0) in the endoplasmic_reticulum. phosphocholine synthetase (16:1/16:0), no gene assigned.
- (9Z)-hexadecenoyl-CoA + 12dgr161160 → coa + tag161160161 in the endoplasmic_reticulum. triacylglycerol acylhydrolase (16:1/16:0/16:1), encoded by evm.model.NODE_4076_length_2485_cov_29.653521.1.
- linolenoyl-CoA + 12dgr161160 → coa + tag161160182 in the endoplasmic_reticulum. triacylglycerol acylhydrolase (16:1/16:0/18:2), encoded by evm.model.NODE_4076_length_2485_cov_29.653521.1.
- (9Z)-hexadecenoyl-CoA + hexadecanoyl-glycerol-3-phosphate → coa + 1-hexadecanoyl,2-hexadecenoyl-sn-glycerol 3-phosphate in the endoplasmic_reticulum. AGPAT160161r, encoded by NSV4U002824.m.18976.
- h2o + 1-hexadecanoyl,2-hexadecenoyl-sn-glycerol 3-phosphate → pi + 12dgr160161 in the endoplasmic_reticulum. phosphatidate phosphatase (16:0/16:1), encoded by evm.model.NODE_638_length_19197_cov_28.823669.3.
- amet + 12dgr160161 → h + 5mta + dghs160161 in the endoplasmic_reticulum. betaine lipid synthase (3-amino-3-carboxypropyltransferase) (16:0/16:1), encoded by evm.model.NODE_877_length_88818_cov_33.404861.16 or evm.model.NODE_7140_length_356400_cov_29.455339.25.
- 3 amet + dghs160161 → 3 h + 3 ahcys + dgts160161 in the endoplasmic_reticulum. betaine lipid synthase (trimethylase) (16:0/16:1), encoded by evm.model.NODE_877_length_88818_cov_33.404861.16 or evm.model.NODE_7140_length_356400_cov_29.455339.25.
- hexadecanoyl-CoA + 12dgr160161 → coa + tag160161160 in the endoplasmic_reticulum. triacylglycerol acylhydrolase (16:0/16:1/16:0), encoded by evm.model.NODE_4076_length_2485_cov_29.653521.1.
- ocdcecoa + 12dgr160161 → coa + tag16016118111Z in the endoplasmic_reticulum. triacylglycerol acylhydrolase (16:0/16:1/18:111Zr), encoded by evm.model.NODE_4076_length_2485_cov_29.653521.1.
- ocdce9coa + 12dgr160161 → coa + tag1601611819Z in the endoplasmic_reticulum. triacylglycerol acylhydrolase (16:0/16:1/18:19Zr), encoded by evm.model.NODE_4076_length_2485_cov_29.653521.1.
- icosapentaenoyl-CoA + 12dgr160161 → coa + tag160161205 in the endoplasmic_reticulum. triacylglycerol acylhydrolase (16:0/16:1/20:5), encoded by evm.model.NODE_4076_length_2485_cov_29.653521.1.
- arachidonoyl-CoA (204) + 12dgr160161 → coa + tag160161204 in the endoplasmic_reticulum. triacylglycerol acylhydrolase (16:0/16:1/20:4), encoded by evm.model.NODE_4076_length_2485_cov_29.653521.1.
- 3 h + ctp + 1-hexadecanoyl,2-hexadecenoyl-sn-glycerol 3-phosphate → ppi + cdp12dgr160161 in the endoplasmic_reticulum. CDP-diacylglycerol synthetase (16:0/16:1), encoded by evm.model.NODE_1168_length_33056_cov_37.193279.2 or evm.model.NODE_2369_length_25061_cov_37.826145.3.
- inost + cdp12dgr160161 → 2 h + cmp + 1-Phosphatidyl-D-myo-inositol (1-hexadecanoyl,2-hexadecenoyl, 16:0/16:1) in the endoplasmic_reticulum. CDP-diacylglycerol: myo-inositol 3-phosphatidyltransferase (16:0/16:1), encoded by evm.model.NODE_18264_length_20030_cov_44.489414.5.
- hexadecanoyl-CoA + hexadecanoyl-glycerol-3-phosphate → coa + 1-hexadecanoyl,2-hexadecanoyl-sn-glycerol 3-phosphate in the endoplasmic_reticulum. AGPAT160160r, encoded by NSV4U002824.m.18976.
- h2o + 1-hexadecanoyl,2-hexadecanoyl-sn-glycerol 3-phosphate → pi + 12dgr160160 in the endoplasmic_reticulum. phosphatidate phosphatase (16:0/16:0), encoded by evm.model.NODE_638_length_19197_cov_28.823669.3.
- linolenoyl-CoA + 12dgr160160 → coa + tag160160182 in the endoplasmic_reticulum. triacylglycerol acylhydrolase (16:0/16:0/18:2), encoded by evm.model.NODE_4076_length_2485_cov_29.653521.1.
- ocdcecoa + 12dgr160160 → coa + tag16016018111Z in the endoplasmic_reticulum. triacylglycerol acylhydrolase (16:0/16:0/18:111Zr), encoded by evm.model.NODE_4076_length_2485_cov_29.653521.1.
- ocdce9coa + 12dgr160160 → coa + tag1601601819Z in the endoplasmic_reticulum. triacylglycerol acylhydrolase (16:0/16:0/18:19Zr), encoded by evm.model.NODE_4076_length_2485_cov_29.653521.1.
- icosapentaenoyl-CoA + 12dgr160160 → coa + tag160160205 in the endoplasmic_reticulum. triacylglycerol acylhydrolase (16:0/16:0/20:5), encoded by evm.model.NODE_4076_length_2485_cov_29.653521.1.
- icosapentaenoyl-CoA + icosapentanoyl-glycerol-3-phosphate → coa + 1-eicosapentanoyl,2-eicosapentanoyl-sn-glycerol 3-phosphate in the endoplasmic_reticulum. AGPAT205205r, encoded by NSV4U002824.m.18976.
- h2o + 1-eicosapentanoyl,2-eicosapentanoyl-sn-glycerol 3-phosphate → pi + 12dgr205205 in the endoplasmic_reticulum. phosphatidate phosphatase (20:5/20:5), encoded by evm.model.NODE_638_length_19197_cov_28.823669.3.
- amet + 12dgr205205 → h + 5mta + dghs205205 in the endoplasmic_reticulum. betaine lipid synthase (3-amino-3-carboxypropyltransferase) (20:5/20:5), encoded by evm.model.NODE_877_length_88818_cov_33.404861.16 or evm.model.NODE_7140_length_356400_cov_29.455339.25.
- 3 amet + dghs205205 → 3 h + 3 ahcys + dgts205205 in the endoplasmic_reticulum. betaine lipid synthase (trimethylase) (20:5/20:5), encoded by evm.model.NODE_877_length_88818_cov_33.404861.16 or evm.model.NODE_7140_length_356400_cov_29.455339.25.
- cdpea + 12dgr205205 → h + cmp + phosphatidylethanolamine (20:5/20:5) in the endoplasmic_reticulum. CDP-ethanolamine: diacylglycerol ethanolamine phosphotransferase (20:5/20:5), encoded by evm.model.NODE_7521_length_97004_cov_27.179478.2.
- hexadecanoyl-CoA + icosapentanoyl-glycerol-3-phosphate → coa + 1-eicosapentanoyl,2-hexadecanoyl-sn-glycerol 3-phosphate in the endoplasmic_reticulum. AGPAT205160r, encoded by NSV4U002824.m.18976.
- h2o + 1-eicosapentanoyl,2-hexadecanoyl-sn-glycerol 3-phosphate → pi + 12dgr205160 in the endoplasmic_reticulum. phosphatidate phosphatase (20:5/16:0), encoded by evm.model.NODE_638_length_19197_cov_28.823669.3.
- tetradecanoyl-CoA + icosapentanoyl-glycerol-3-phosphate → coa + 1-eicosapentanoyl,2-tetradecanoyl-sn-glycerol 3-phosphate in the endoplasmic_reticulum. AGPAT205140r, encoded by NSV4U002824.m.18976.
- h2o + 1-eicosapentanoyl,2-tetradecanoyl-sn-glycerol 3-phosphate → pi + 12dgr205140 in the endoplasmic_reticulum. phosphatidate phosphatase (20:5/14:0), encoded by evm.model.NODE_638_length_19197_cov_28.823669.3.
- (9Z)-hexadecenoyl-CoA + icosapentanoyl-glycerol-3-phosphate → coa + 1-eicosapentanoyl,2-hexadecenoyl-sn-glycerol 3-phosphate in the endoplasmic_reticulum. AGPAT205161r, encoded by NSV4U002824.m.18976.
- h2o + 1-eicosapentanoyl,2-hexadecenoyl-sn-glycerol 3-phosphate → pi + 12dgr205161 in the endoplasmic_reticulum. phosphatidate phosphatase (20:5/16:1), encoded by evm.model.NODE_638_length_19197_cov_28.823669.3.
- cdpea + 12dgr205161 → h + cmp + phosphatidylethanolamine (20:5/16:1) in the endoplasmic_reticulum. CDP-ethanolamine: diacylglycerol ethanolamine phosphotransferase (20:5/16:1), encoded by evm.model.NODE_7521_length_97004_cov_27.179478.2.
- icosapentaenoyl-CoA + hexadecenoyl-glycerol-3-phosphate → coa + 1-hexadecenoyl,2-eicosapentanoyl-sn-glycerol 3-phosphate in the endoplasmic_reticulum. AGPAT161205r, encoded by NSV4U002824.m.18976.
- h2o + 1-hexadecenoyl,2-eicosapentanoyl-sn-glycerol 3-phosphate → pi + 12dgr161205 in the endoplasmic_reticulum. phosphatidate phosphatase (16:1/20:5), encoded by evm.model.NODE_638_length_19197_cov_28.823669.3.
- amet + 12dgr161205 → h + 5mta + dghs161205 in the endoplasmic_reticulum. betaine lipid synthase (3-amino-3-carboxypropyltransferase) (16:1/20:5), encoded by evm.model.NODE_877_length_88818_cov_33.404861.16 or evm.model.NODE_7140_length_356400_cov_29.455339.25.
- 3 amet + dghs161205 → 3 h + 3 ahcys + dgts161205 in the endoplasmic_reticulum. betaine lipid synthase (trimethylase) (16:1/20:5), encoded by evm.model.NODE_877_length_88818_cov_33.404861.16 or evm.model.NODE_7140_length_356400_cov_29.455339.25.
- icosapentaenoyl-CoA + arachidonoyl-glycerol-3-phosphate → coa + 1-arachidonic acid,2-eicosapentanoyl-sn-glycerol 3-phosphate in the endoplasmic_reticulum. AGPAT204205r, encoded by NSV4U002824.m.18976.
- h2o + 1-arachidonic acid,2-eicosapentanoyl-sn-glycerol 3-phosphate → pi + 12dgr204205 in the endoplasmic_reticulum. phosphatidate phosphatase (20:4/20:5), encoded by evm.model.NODE_638_length_19197_cov_28.823669.3.
- amet + 12dgr204205 → h + 5mta + dghs204205 in the endoplasmic_reticulum. betaine lipid synthase (3-amino-3-carboxypropyltransferase) (20:4/20:5), encoded by evm.model.NODE_877_length_88818_cov_33.404861.16 or evm.model.NODE_7140_length_356400_cov_29.455339.25.
- 3 amet + dghs204205 → 3 h + 3 ahcys + dgts204205 in the endoplasmic_reticulum. betaine lipid synthase (trimethylase) (20:4/20:5), encoded by evm.model.NODE_877_length_88818_cov_33.404861.16 or evm.model.NODE_7140_length_356400_cov_29.455339.25.
- tetradecanoyl-CoA + hexadecanoyl-glycerol-3-phosphate → coa + 1-hexadecanoyl,2-tetradecanoyl-sn-glycerol 3-phosphate in the endoplasmic_reticulum. AGPAT160140r, encoded by NSV4U002824.m.18976.
- h2o + 1-hexadecanoyl,2-tetradecanoyl-sn-glycerol 3-phosphate → pi + 12dgr160140 in the endoplasmic_reticulum. phosphatidate phosphatase (16:0/14:0), encoded by evm.model.NODE_638_length_19197_cov_28.823669.3.
- tetradecenoyl-CoA + hexadecanoyl-glycerol-3-phosphate → coa + 1-hexadecanoyl,2-tetradecenoyl-sn-glycerol 3-phosphate in the endoplasmic_reticulum. AGPAT160141r, encoded by NSV4U002824.m.18976.
- h2o + 1-hexadecanoyl,2-tetradecenoyl-sn-glycerol 3-phosphate → pi + 12dgr160141 in the endoplasmic_reticulum. phosphatidate phosphatase (16:0/14:1), encoded by evm.model.NODE_638_length_19197_cov_28.823669.3.
- Hexadecadienoyl-CoA + hexadecenoyl-glycerol-3-phosphate → coa + 1-hexadecenoyl,2-hexadecadienoyl-sn-glycerol 3-phosphate in the endoplasmic_reticulum. AGPAT161162r, encoded by NSV4U002824.m.18976.
- h2o + 1-hexadecenoyl,2-hexadecadienoyl-sn-glycerol 3-phosphate → pi + 12dgr161162 in the endoplasmic_reticulum. phosphatidate phosphatase (16:1/16:2), encoded by evm.model.NODE_638_length_19197_cov_28.823669.3.
- cdpchol + 12dgr161162 → h + cmp + 1-Phosphatidyl-choline (1-hexadecenoyl,2-hexadecadienoyl, 16:1/16:2) in the endoplasmic_reticulum. phosphocholine synthetase (16:1/16:2), no gene assigned.
- ocdcecoa + hexadecadienoyl-glycerol-3-phosphate → coa + 1-hexadecadienoyl,2-(11Z)-octadecenoyl-sn-glycerol 3-phosphate in the endoplasmic_reticulum. AGPAT16218111Zr, encoded by NSV4U002824.m.18976.
- h2o + 1-hexadecadienoyl,2-(11Z)-octadecenoyl-sn-glycerol 3-phosphate → pi + 12dgr16218111Z in the endoplasmic_reticulum. phosphatidate phosphatase (16:2/18:1), encoded by evm.model.NODE_638_length_19197_cov_28.823669.3.
- cdpchol + 12dgr16218111Z → h + cmp + 1-Phosphatidyl-choline (1-hexadecadienoyl,2-(11Z)-octadecenoyl, 16:1/18:1(11Z)) in the endoplasmic_reticulum. phosphocholine synthetase (16:2/81:1), no gene assigned.
- ocdce9coa + hexadecadienoyl-glycerol-3-phosphate → coa + 1-hexadecadienoyl,2-(9Z)-octadecenoyl-sn-glycerol 3-phosphate in the endoplasmic_reticulum. AGPAT1621819Zr, encoded by NSV4U002824.m.18976.
- h2o + 1-hexadecadienoyl,2-(9Z)-octadecenoyl-sn-glycerol 3-phosphate → pi + 12dgr1621819Z in the endoplasmic_reticulum. phosphatidate phosphatase (16:2/18:1), encoded by evm.model.NODE_638_length_19197_cov_28.823669.3.
- cdpchol + 12dgr1621819Z → h + cmp + 1-Phosphatidyl-choline (1-hexadecadienoyl,2-(9Z)-octadecenoyl, 16:1/18:1(9Z)) in the endoplasmic_reticulum. phosphocholine synthetase (16:2/81:9), no gene assigned.
- ocdcecoa + hexadecenoyl-glycerol-3-phosphate → coa + 1-hexadecenoyl,2-(11Z)-octadecenoyl-sn-glycerol 3-phosphate in the endoplasmic_reticulum. AGPAT16118111Zr, encoded by NSV4U002824.m.18976.
- h2o + 1-hexadecenoyl,2-(11Z)-octadecenoyl-sn-glycerol 3-phosphate → pi + 12dgr16118111Z in the endoplasmic_reticulum. phosphatidate phosphatase (16:1/18:1), encoded by evm.model.NODE_638_length_19197_cov_28.823669.3.
- cdpchol + 12dgr16118111Z → h + cmp + 1-Phosphatidyl-choline (1-hexadecenoyl,2-(11Z)-octadecenoyl, 16:1/18:1(11Z)) in the endoplasmic_reticulum. phosphocholine synthetase (16:1/81:1), no gene assigned.
- ocdce9coa + hexadecenoyl-glycerol-3-phosphate → coa + 1-hexadecenoyl,2-(9Z)-octadecenoyl-sn-glycerol 3-phosphate in the endoplasmic_reticulum. AGPAT1611819Zr, encoded by NSV4U002824.m.18976.
- h2o + 1-hexadecenoyl,2-(9Z)-octadecenoyl-sn-glycerol 3-phosphate → pi + 12dgr1611819Z in the endoplasmic_reticulum. phosphatidate phosphatase (16:1/18:1), encoded by evm.model.NODE_638_length_19197_cov_28.823669.3.
- cdpchol + 12dgr1611819Z → h + cmp + 1-Phosphatidyl-choline (1-hexadecenoyl,2-(9Z)-octadecenoyl, 16:1/18:1(9Z)) in the endoplasmic_reticulum. phosphocholine synthetase (16:1/81:9), no gene assigned.
- linolenoyl-CoA + alpha-linolenoyl-glycerol-3-phosphate → coa + 1-linoleic acid,2-linolenic acid-sn-glycerol 3-phosphate in the endoplasmic_reticulum. AGPAT183182r, encoded by NSV4U002824.m.18976.
- h2o + 1-linoleic acid,2-linolenic acid-sn-glycerol 3-phosphate → pi + 12dgr183182 in the endoplasmic_reticulum. phosphatidate phosphatase (18:3/18:2), encoded by evm.model.NODE_638_length_19197_cov_28.823669.3.
- cdpchol + 12dgr183182 → h + cmp + 1-Phosphatidyl-choline (1-linoleic acid,2-linolenic acid, 18:3/18:2) in the endoplasmic_reticulum. phosphocholine synthetase (18:3/18:2), no gene assigned.
- ocdcecoa + alpha-linolenoyl-glycerol-3-phosphate → coa + 1-linoleic acid,2-(11Z)-octadecenoyl-sn-glycerol 3-phosphate in the endoplasmic_reticulum. AGPAT18318111Zr, encoded by NSV4U002824.m.18976.
- h2o + 1-linoleic acid,2-(11Z)-octadecenoyl-sn-glycerol 3-phosphate → pi + 12dgr18318111Z in the endoplasmic_reticulum. phosphatidate phosphatase (18:3/18:1), encoded by evm.model.NODE_638_length_19197_cov_28.823669.3.
- cdpchol + 12dgr18318111Z → h + cmp + 1-Phosphatidyl-choline (1-linoleic acid,2-(11Z)-octadecenoyl, 18:3/18:1(11Z)) in the endoplasmic_reticulum. phosphocholine synthetase (18:3/81:1), no gene assigned.
- ocdce9coa + alpha-linolenoyl-glycerol-3-phosphate → coa + 1-linoleic acid,2-(9Z)-octadecenoyl-sn-glycerol 3-phosphate in the endoplasmic_reticulum. AGPAT1831819Zr, encoded by NSV4U002824.m.18976.
- h2o + 1-linoleic acid,2-(9Z)-octadecenoyl-sn-glycerol 3-phosphate → pi + 12dgr1831819Z in the endoplasmic_reticulum. phosphatidate phosphatase (18:3/18:1), encoded by evm.model.NODE_638_length_19197_cov_28.823669.3.
- cdpchol + 12dgr1831819Z → h + cmp + 1-Phosphatidyl-choline (1-linoleic acid,2-(9Z)-octadecenoyl, 18:3/18:1(9Z)) in the endoplasmic_reticulum. phosphocholine synthetase (18:3/81:9), no gene assigned.
- ocdcecoa + linolenoyl-glycerol-3-phosphate → coa + 1-linolenic acid,2-(11Z)-octadecenoyl-sn-glycerol 3-phosphate in the endoplasmic_reticulum. AGPAT18218111Zr, encoded by NSV4U002824.m.18976.
- h2o + 1-linolenic acid,2-(11Z)-octadecenoyl-sn-glycerol 3-phosphate → pi + 12dgr18218111Z in the endoplasmic_reticulum. phosphatidate phosphatase (18:2/18:1), encoded by evm.model.NODE_638_length_19197_cov_28.823669.3.
- cdpchol + 12dgr18218111Z → h + cmp + 1-Phosphatidyl-choline (1-linolenic acid,2-(11Z)-octadecenoyl, 18:2/18:1(11Z)) in the endoplasmic_reticulum. phosphocholine synthetase (18:2/81:1), no gene assigned.
- ocdce9coa + linolenoyl-glycerol-3-phosphate → coa + 1-linolenic acid,2-(9Z)-octadecenoyl-sn-glycerol 3-phosphate in the endoplasmic_reticulum. AGPAT1821819Zr, encoded by NSV4U002824.m.18976.
- h2o + 1-linolenic acid,2-(9Z)-octadecenoyl-sn-glycerol 3-phosphate → pi + 12dgr1821819Z in the endoplasmic_reticulum. phosphatidate phosphatase (18:2/18:1), encoded by evm.model.NODE_638_length_19197_cov_28.823669.3.
- cdpchol + 12dgr1821819Z → h + cmp + 1-Phosphatidyl-choline (1-linolenic acid,2-(9Z)-octadecenoyl, 18:2/18:1(9Z)) in the endoplasmic_reticulum. phosphocholine synthetase (18:2/81:9), no gene assigned.
- ocdcecoa + octadecenoyl-glycerol-3-phosphate → coa + 1-(11Z)-octadecenoyl,2-(11Z)-octadecenoyl-sn-glycerol 3-phosphate in the endoplasmic_reticulum. AGPAT18111Z18111Zr, encoded by NSV4U002824.m.18976.
- h2o + 1-(11Z)-octadecenoyl,2-(11Z)-octadecenoyl-sn-glycerol 3-phosphate → pi + 12dgr18111Z18111Z in the endoplasmic_reticulum. phosphatidate phosphatase (18:1/11:Z), encoded by evm.model.NODE_638_length_19197_cov_28.823669.3.
- cdpchol + 12dgr18111Z18111Z → h + cmp + 1-Phosphatidyl-choline (1-(11Z)-octadecenoyl,2-(11Z)-octadecenoyl, 18:1(11Z)/18:1(11Z)) in the endoplasmic_reticulum. phosphocholine synthetase (18:1/81:1), no gene assigned.
- ocdcecoa + octadecenoyl-glycerol-3-phosphate → coa + pa1819Z18111Z in the endoplasmic_reticulum. AGPAT1819Z18111Zr, encoded by NSV4U002824.m.18976.
- h2o + pa1819Z18111Z → pi + 12dgr1819Z18111Z in the endoplasmic_reticulum. phosphatidate phosphatase (18:1/9Z:1), encoded by evm.model.NODE_638_length_19197_cov_28.823669.3.
- cdpchol + 12dgr1819Z18111Z → h + cmp + 1-Phosphatidyl-choline (1-(9Z)-octadecenoyl,2-(11Z)-octadecenoyl, 18:1(9Z)/18:1(11Z)) in the endoplasmic_reticulum. phosphocholine synthetase (18:1/81:1), no gene assigned.
- ocdce9coa + octadecenoyl-glycerol-3-phosphate → coa + pa1819Z1819Z in the endoplasmic_reticulum. AGPAT1819Z1819Zr, encoded by NSV4U002824.m.18976.
- h2o + pa1819Z1819Z → pi + 12dgr1819Z1819Z in the endoplasmic_reticulum. phosphatidate phosphatase (18:1/9Z:1), encoded by evm.model.NODE_638_length_19197_cov_28.823669.3.
- cdpchol + 12dgr1819Z1819Z → h + cmp + 1-Phosphatidyl-choline (1-(9Z)-octadecenoyl,2-(9Z)-octadecenoyl, 18:1(9Z)/18:1(9Z)) in the endoplasmic_reticulum. phosphocholine synthetase (18:1/81:9), no gene assigned.
- ocdcecoa + hexadecanoyl-glycerol-3-phosphate → coa + 1-hexadecanoyl,2-(11Z)-octadecenoyl-sn-glycerol 3-phosphate in the endoplasmic_reticulum. AGPAT16018111Zr, encoded by NSV4U002824.m.18976.
- h2o + 1-hexadecanoyl,2-(11Z)-octadecenoyl-sn-glycerol 3-phosphate → pi + 12dgr16018111Z in the endoplasmic_reticulum. phosphatidate phosphatase (16:0/18:1), encoded by evm.model.NODE_638_length_19197_cov_28.823669.3.
- cdpchol + 12dgr16018111Z → h + cmp + 1-Phosphatidyl-choline (1-hexadecanoyl,2-(11Z)-octadecenoyl, 16:0/18:1(11Z)) in the endoplasmic_reticulum. phosphocholine synthetase (16:0/81:1), no gene assigned.
- 3 h + ctp + 1-hexadecanoyl,2-(11Z)-octadecenoyl-sn-glycerol 3-phosphate → ppi + cdp12dgr16018111Z in the endoplasmic_reticulum. CDP-diacylglycerol synthetase (16:0/81:1), encoded by evm.model.NODE_1168_length_33056_cov_37.193279.2 or evm.model.NODE_2369_length_25061_cov_37.826145.3.
- inost + cdp12dgr16018111Z → 2 h + cmp + 1-Phosphatidyl-D-myo-inositol (1-hexadecanoyl,2-(11Z)-octadecenoyl, 16:0/18:1(11Z)) in the endoplasmic_reticulum. CDP-diacylglycerol: myo-inositol 3-phosphatidyltransferase (16:0/81:1), encoded by evm.model.NODE_18264_length_20030_cov_44.489414.5.
- ocdce9coa + hexadecanoyl-glycerol-3-phosphate → coa + pa1601819Z in the endoplasmic_reticulum. AGPAT1601819Zr, encoded by NSV4U002824.m.18976.
- h2o + pa1601819Z → pi + 12dgr1601819Z in the endoplasmic_reticulum. phosphatidate phosphatase (16:0/18:1), encoded by evm.model.NODE_638_length_19197_cov_28.823669.3.
- cdpchol + 12dgr1601819Z → h + cmp + 1-Phosphatidyl-choline (1-hexadecanoyl,2-(9Z)-octadecenoyl, 16:0/18:1(9Z)) in the endoplasmic_reticulum. phosphocholine synthetase (16:0/81:9), no gene assigned.
- 3 h + ctp + pa1601819Z → ppi + cdp12dgr1601819Z in the endoplasmic_reticulum. CDP-diacylglycerol synthetase (16:0/81:9), encoded by evm.model.NODE_1168_length_33056_cov_37.193279.2 or evm.model.NODE_2369_length_25061_cov_37.826145.3.
- inost + cdp12dgr1601819Z → 2 h + cmp + 1-Phosphatidyl-D-myo-inositol (1-hexadecanoyl,2-(9Z)-octadecenoyl, 16:0/18:1(11Z)) in the endoplasmic_reticulum. CDP-diacylglycerol: myo-inositol 3-phosphatidyltransferase (16:0/81:9), encoded by evm.model.NODE_18264_length_20030_cov_44.489414.5.
- icosapentaenoyl-CoA + hexadecanoyl-glycerol-3-phosphate → coa + 1-hexadecanoyl,2-eicosapentanoyl-sn-glycerol 3-phosphate in the endoplasmic_reticulum. AGPAT160205r, encoded by NSV4U002824.m.18976.
- ocdcecoa + octadecanoyl-glycerol-3-phosphate → coa + 1-octadecanoyl,2-(11Z)-octadecenoyl-sn-glycerol 3-phosphate in the endoplasmic_reticulum. AGPAT18018111Zr, encoded by NSV4U002824.m.18976.
- h2o + 1-octadecanoyl,2-(11Z)-octadecenoyl-sn-glycerol 3-phosphate → pi + 12dgr18018111Z in the endoplasmic_reticulum. phosphatidate phosphatase (18:0/18:1), encoded by evm.model.NODE_638_length_19197_cov_28.823669.3.
- cdpea + 12dgr18018111Z → h + cmp + phosphatidylethanolamine (18:0/18:1(11Z)) in the endoplasmic_reticulum. CDP-ethanolamine: diacylglycerol ethanolamine phosphotransferase (18:0/18:1), encoded by evm.model.NODE_7521_length_97004_cov_27.179478.2.
- ocdce9coa + octadecanoyl-glycerol-3-phosphate → coa + pa1801819Z in the endoplasmic_reticulum. AGPAT1801819Zr, encoded by NSV4U002824.m.18976.
- h2o + pa1801819Z → pi + 12dgr1801819Z in the endoplasmic_reticulum. phosphatidate phosphatase (18:0/18:1), encoded by evm.model.NODE_638_length_19197_cov_28.823669.3.
- cdpea + 12dgr1801819Z → h + cmp + phosphatidylethanolamine (18:0/18:1(9Z)) in the endoplasmic_reticulum. CDP-ethanolamine: diacylglycerol ethanolamine phosphotransferase (18:0/18:1), encoded by evm.model.NODE_7521_length_97004_cov_27.179478.2.
- linolenoyl-CoA + arachidonoyl-glycerol-3-phosphate → coa + 1-arachidonic acid,2-linoleic acid-sn-glycerol 3-phosphate in the endoplasmic_reticulum. AGPAT204183r, encoded by NSV4U002824.m.18976.
- h2o + 1-arachidonic acid,2-linoleic acid-sn-glycerol 3-phosphate → pi + 12dgr204183 in the endoplasmic_reticulum. phosphatidate phosphatase (20:4/18:3), encoded by evm.model.NODE_638_length_19197_cov_28.823669.3.
- cdpea + 12dgr204183 → h + cmp + phosphatidylethanolamine (20:4/18:3) in the endoplasmic_reticulum. CDP-ethanolamine: diacylglycerol ethanolamine phosphotransferase (20:4/18:3), encoded by evm.model.NODE_7521_length_97004_cov_27.179478.2.
- linolenoyl-CoA + icosapentanoyl-glycerol-3-phosphate → coa + 1-eicosapentanoyl,2-linolenic acid-sn-glycerol 3-phosphate in the endoplasmic_reticulum. AGPAT205182r, encoded by NSV4U002824.m.18976.
- h2o + 1-eicosapentanoyl,2-linolenic acid-sn-glycerol 3-phosphate → pi + 12dgr205182 in the endoplasmic_reticulum. phosphatidate phosphatase (20:5/18:2), encoded by evm.model.NODE_638_length_19197_cov_28.823669.3.
- cdpea + 12dgr205182 → h + cmp + phosphatidylethanolamine (20:5/18:2) in the endoplasmic_reticulum. CDP-ethanolamine: diacylglycerol ethanolamine phosphotransferase (20:5/18:2), encoded by evm.model.NODE_7521_length_97004_cov_27.179478.2.
- ocdcecoa + icosapentanoyl-glycerol-3-phosphate → coa + 1-eicosapentanoyl,2-(11Z)-octadecenoyl-sn-glycerol 3-phosphate in the endoplasmic_reticulum. AGPAT20518111Zr, encoded by NSV4U002824.m.18976.
- h2o + 1-eicosapentanoyl,2-(11Z)-octadecenoyl-sn-glycerol 3-phosphate → pi + 12dgr20518111Z in the endoplasmic_reticulum. phosphatidate phosphatase (20:5/18:1), encoded by evm.model.NODE_638_length_19197_cov_28.823669.3.
- cdpea + 12dgr20518111Z → h + cmp + phosphatidylethanolamine (20:5/18:1(11Z)) in the endoplasmic_reticulum. CDP-ethanolamine: diacylglycerol ethanolamine phosphotransferase (20:5/18:1), encoded by evm.model.NODE_7521_length_97004_cov_27.179478.2.
- ocdce9coa + icosapentanoyl-glycerol-3-phosphate → coa + 1-eicosapentanoyl,2-(9Z)-octadecenoyl-sn-glycerol 3-phosphate in the endoplasmic_reticulum. AGPAT2051819Zr, encoded by NSV4U002824.m.18976.
- h2o + 1-eicosapentanoyl,2-(9Z)-octadecenoyl-sn-glycerol 3-phosphate → pi + 12dgr2051819Z in the endoplasmic_reticulum. phosphatidate phosphatase (20:5/18:1), encoded by evm.model.NODE_638_length_19197_cov_28.823669.3.
- cdpea + 12dgr2051819Z → h + cmp + phosphatidylethanolamine (20:5/18:1(9Z)) in the endoplasmic_reticulum. CDP-ethanolamine: diacylglycerol ethanolamine phosphotransferase (20:5/18:1), encoded by evm.model.NODE_7521_length_97004_cov_27.179478.2.
- ocdccoa + icosapentanoyl-glycerol-3-phosphate → coa + 1-eicosapentanoyl,2-octadecanoyl-sn-glycerol 3-phosphate in the endoplasmic_reticulum. AGPAT205180r, encoded by NSV4U002824.m.18976.
- h2o + 1-eicosapentanoyl,2-octadecanoyl-sn-glycerol 3-phosphate → pi + 12dgr205180 in the endoplasmic_reticulum. phosphatidate phosphatase (20:5/18:0), encoded by evm.model.NODE_638_length_19197_cov_28.823669.3.
- cdpea + 12dgr205180 → h + cmp + phosphatidylethanolamine (20:5/18:0) in the endoplasmic_reticulum. CDP-ethanolamine: diacylglycerol ethanolamine phosphotransferase (20:5/18:0), encoded by evm.model.NODE_7521_length_97004_cov_27.179478.2.
- arachidonoyl-CoA (204) + icosapentanoyl-glycerol-3-phosphate → coa + 1-eicosapentanoyl,2-arachidonic acid-sn-glycerol 3-phosphate in the endoplasmic_reticulum. AGPAT205204r, encoded by NSV4U002824.m.18976.
- h2o + 1-eicosapentanoyl,2-arachidonic acid-sn-glycerol 3-phosphate → pi + 12dgr205204 in the endoplasmic_reticulum. phosphatidate phosphatase (20:5/20:4), encoded by evm.model.NODE_638_length_19197_cov_28.823669.3.
- cdpea + 12dgr205204 → h + cmp + phosphatidylethanolamine (20:5/20:4) in the endoplasmic_reticulum. CDP-ethanolamine: diacylglycerol ethanolamine phosphotransferase (20:5/20:4), encoded by evm.model.NODE_7521_length_97004_cov_27.179478.2.
- arachidonoyl-CoA (204) + arachidonoyl-glycerol-3-phosphate → coa + 1-arachidonic acid,2-arachidonic acid-sn-glycerol 3-phosphate in the endoplasmic_reticulum. AGPAT204204r, encoded by NSV4U002824.m.18976.
- h2o + 1-arachidonic acid,2-arachidonic acid-sn-glycerol 3-phosphate → pi + 12dgr204204 in the endoplasmic_reticulum. phosphatidate phosphatase (20:4/20:4), encoded by evm.model.NODE_638_length_19197_cov_28.823669.3.
- cdpea + 12dgr204204 → h + cmp + phosphatidylethanolamine (20:4/20:4) in the endoplasmic_reticulum. CDP-ethanolamine: diacylglycerol ethanolamine phosphotransferase (20:4/20:4), encoded by evm.model.NODE_7521_length_97004_cov_27.179478.2.
- 2 H+ + (9Z)-hexadecenoyl-CoA + tetradecanoyl-glycerol-3-phosphate → CoA + 1-tetradecanoyl,2-hexadecenoyl-sn-glycerol 3-phosphate in the H. 1-tetradecanoyl-sn-glycerol 3-phosphate O-acyltransferase (C16:1) (CoA substrate), encoded by NSV4U002824.m.18976.
- H2O + 1-tetradecanoyl,2-hexadecenoyl-sn-glycerol 3-phosphate → Phosphate + 1,2-Diacyl-sn-glycerol (1-tetradecanoyl,2-hexadecenoyl, 14:0/16:1) in the H. phosphatidate phosphatase (14:0/16:1), encoded by evm.model.NODE_638_length_19197_cov_28.823669.3.
- H2O + 1,2-Diacyl-sn-glycerol (1-tetradecanoyl,2-hexadecenoyl, 14:0/16:1) → H+ + Hexadecenoate (16:1(9Z)) + 1-monoacylglycerol (14:0) in the H. 1,2-diacyl-sn-glycerol acylhydrolase (14:0/16:1), encoded by NSV4U000279.m.14406 or NSV4U003005.m.19304 or evm.model.NODE_12853_length_11966_cov_29.621010.1 or NSV4U001567.m.16924 or evm.model.NODE_5146_length_18606_cov_26.851875.1 or NSV4U006719.m.24677 or NSV4U012094.m.30920.
- H2O + 1-monoacylglycerol (14:0) → Glycerol + H+ + tetradecanoate (n-C14:0) in the H. 1-acylglycerol acylhydrolase (14:0), encoded by evm.model.NODE_1979_length_22672_cov_24.322071.1.
- ATP + 1,2-Diacyl-sn-glycerol (1-tetradecanoyl,2-hexadecenoyl, 14:0/16:1) → ADP + H+ + 1-tetradecanoyl,2-hexadecenoyl-sn-glycerol 3-phosphate in the H. diacylglycerol kinase (14:0/16:1), encoded by NSV4U003009.m.19314 or evm.model.NODE_792_length_39871_cov_27.839382.4.
- 1,2-Diacyl-sn-glycerol (1-tetradecanoyl,2-hexadecenoyl, 14:0/16:1) + 1-hexadecanoyl,2-hexadecenoyl-sn-glycerol 3-phosphate → 1-hexadecanoyl-sn-glycerol 3-phosphate + phosphatidylethanolamine (14:0/16:1/16:1) in the H. phospholipid: diacylglycerol acyltransferase (161), encoded by evm.model.NODE_9573_length_63558_cov_31.496885.8.
- 1-hexadecanoyl-sn-glycerol 3-phosphate + Hexadecadienoyl-CoA → CoA + 1-hexadecanoyl,2-hexadecadienoyl-sn-glycerol 3-phosphate in the H. 1-hexadecanoyl-sn-glycerol 3-phosphate O-acyltransferase (C16:2) (CoA substrate), encoded by NSV4U002824.m.18976.
- H2O + 1-hexadecanoyl,2-hexadecadienoyl-sn-glycerol 3-phosphate → Phosphate + 1,2-Diacyl-sn-glycerol (1-hexadecanoyl,2-hexadecadienoyl, 16:0/16:2) in the H. phosphatidate phosphatase (16:0/16:2), encoded by evm.model.NODE_638_length_19197_cov_28.823669.3.
- H2O + 1,2-Diacyl-sn-glycerol (1-hexadecanoyl,2-hexadecadienoyl, 16:0/16:2) → H+ + hexadecadienoate + 1-monoacylglycerol (16:0) in the H. 1,2-diacyl-sn-glycerol acylhydrolase (16:0/16:2), encoded by NSV4U000279.m.14406 or NSV4U003005.m.19304 or evm.model.NODE_12853_length_11966_cov_29.621010.1 or NSV4U001567.m.16924 or evm.model.NODE_5146_length_18606_cov_26.851875.1 or NSV4U006719.m.24677 or NSV4U012094.m.30920.
- H2O + 1-monoacylglycerol (16:0) → Glycerol + H+ + Hexadecanoate (n-C16:0) in the H. 1-acylglycerol acylhydrolase (16:0), encoded by evm.model.NODE_1979_length_22672_cov_24.322071.1.
- ATP + 1,2-Diacyl-sn-glycerol (1-hexadecanoyl,2-hexadecadienoyl, 16:0/16:2) → ADP + H+ + 1-hexadecanoyl,2-hexadecadienoyl-sn-glycerol 3-phosphate in the H. diacylglycerol kinase (16:0/16:2), encoded by NSV4U003009.m.19314 or evm.model.NODE_792_length_39871_cov_27.839382.4.
- 1,2-Diacyl-sn-glycerol (1-hexadecanoyl,2-hexadecadienoyl, 16:0/16:2) + 1-hexadecanoyl,2-hexadecenoyl-sn-glycerol 3-phosphate → 1-hexadecanoyl-sn-glycerol 3-phosphate + phosphatidylethanolamine (16:0/16:2/16:1) in the H. phospholipid: diacylglycerol acyltransferase (161), encoded by evm.model.NODE_9573_length_63558_cov_31.496885.8.
- 1-hexadecanoyl-sn-glycerol 3-phosphate + 2 H+ + (9Z)-hexadecenoyl-CoA → CoA + 1-hexadecanoyl,2-hexadecenoyl-sn-glycerol 3-phosphate in the H. 1-hexadecanoyl-sn-glycerol 3-phosphate O-acyltransferase (C16:1) (CoA substrate), encoded by NSV4U002824.m.18976.
- H2O + 1-hexadecanoyl,2-hexadecenoyl-sn-glycerol 3-phosphate → Phosphate + 1,2-Diacyl-sn-glycerol (1-hexadecanoyl,2-hexadecenoyl, 16:0/16:1) in the H. phosphatidate phosphatase (16:0/16:1), encoded by evm.model.NODE_638_length_19197_cov_28.823669.3.